# Cardiolipin Biosynthesis CL(13:0/14:0/i-22:0/24:0) (SMP0666548)

Organism: Rattus norvegicus
Category: Metabolite Pathway / Metabolic
Propagated by homology from SMP0225861

## Description
Cardiolipin (CL) is an important component of the inner mitochondrial membrane where it constitutes about 20% of the total lipid composition. It is essential for the optimal function of numerous enzymes that are involved in mitochondrial energy metabolism (Wikipedia). Cardiolipin biosynthesis occurs mainly in the mitochondria, but there also exists an alternative synthesis route for CDP-diacylglycerol that takes place in the endoplasmic reticulum. This second route may supplement this pathway. All membrane-localized enzymes are coloured dark green in the image. First, dihydroxyacetone phosphate (or glycerone phosphate) from glycolysis is used by the cytosolic enzyme glycerol-3-phosphate dehydrogenase [NAD(+)] to synthesize sn-glycerol 3-phosphate. Second, the mitochondrial outer membrane enzyme glycerol-3-phosphate acyltransferase esterifies an acyl-group to the sn-1 position of sn-glycerol 3-phosphate to form 1-acyl-sn-glycerol 3-phosphate (lysophosphatidic acid or LPA). Third, the enzyme 1-acyl-sn-glycerol-3-phosphate acyltransferase converts LPA into phosphatidic acid (PA or 1,2-diacyl-sn-glycerol 3-phosphate) by esterifying an acyl-group to the sn-2 position of the glycerol backbone. PA is then transferred to the inner mitochondrial membrane to continue cardiolipin synthesis. Fourth, magnesium-dependent phosphatidate cytidylyltransferase catalyzes the conversion of PA into CDP-diacylglycerol. Fifth, CDP-diacylglycerol--glycerol-3-phosphate 3-phosphatidyltransferase synthesizes phosphatidylglycerophosphate (PGP). Sixth, phosphatidylglycerophosphatase and protein-tyrosine phosphatase dephosphorylates PGP to form phosphatidylglycerol (PG). Last, cardiolipin synthase catalyzes the synthesis of cardiolipin by transferring a phosphatidyl group from a second CDP-diacylglycerol to PG. It requires a divalent metal cation cofactor.

## References
PMID 15057822, PMID 22673903, PMID 15489334, PMID 15632090